AGORA2 Finegoldia magna ACS 171 V Col3: Fatty acid synthesis
Organism: Finegoldia magna ACS 171 V Col3
81 reactions and 3 genes.

reaction | equation | compartment | EC | gene rule | PMID
3-oxoacyl-[acyl-carrier-protein] reductase (n-C10:0) | 3-Oxodecanoyl-[acyl-carrier protein] + H+ + NADPH <=> (R)-3-Hydroxydecanoyl-[acyl-carrier protein] + NADP+ | cytosol | 1.1.1.100 | HMPREF9261_RS05695 | -
10-methyl-3-oxo-undecanoyl-ACPNADP+ oxidoreductase | 10-methyl-3-oxo-undecanoyl-ACP + H+ + NADPH <=> 10-methyl-3-hydroxy-undecanoyl-ACP + NADP+ | cytosol | 1.1.1.100 | HMPREF9261_RS05695 | -
3-oxoacyl-[acyl-carrier-protein] reductase (n-C12:0) | 3-Oxododecanoyl-[acyl-carrier protein] + H+ + NADPH <=> (R)-3-Hydroxydodecanoyl-[acyl-carrier protein] + NADP+ | cytosol | 1.1.1.100 | HMPREF9261_RS05695 | -
12-methyl-3-oxo-tridecanoyl-ACPNADP+ oxidoreductase | 12-methyl-3-oxo-tridecanoyl-ACP + H+ + NADPH <=> 12-methyl-3-hydroxy-tridecanoyl-ACP + NADP+ | cytosol | 1.1.1.100 | HMPREF9261_RS05695 | -
3-oxoacyl-[acyl-carrier-protein] reductase (n-C14:0) | 3-Oxotetradecanoyl-[acyl-carrier protein] + H+ + NADPH <=> (R)-3-Hydroxytetradecanoyl-[acyl-carrier protein] + NADP+ | cytosol | 1.1.1.100 | HMPREF9261_RS05695 | -
14-methyl-3-oxo-pentadecanoyl-ACPNADP+ oxidoreductase | 14-methyl-3-oxo-pentadecanoyl-ACP + H+ + NADPH <=> 14-methyl-3-hydroxy-pentadecanoyl-ACP + NADP+ | cytosol | 1.1.1.100 | HMPREF9261_RS05695 | -
3-oxoacyl-[acyl-carrier-protein] reductase (n-C16:0) | 3-Oxohexadecanoyl-[acyl-carrier protein] + H+ + NADPH <=> R-3-hydroxypalmitoyl-[acyl-carrier protein] + NADP+ | cytosol | 1.1.1.100 | HMPREF9261_RS05695 | -
3-oxoacyl-[acyl-carrier-protein] reductase (n-C18:0) | 3-Oxooctadecanoyl-[acyl-carrier protein] + H+ + NADPH <=> (R)-3-Hydroxyoctadecanoyl-[acyl-carrier protein] + NADP+ | cytosol | 1.1.1.100 | HMPREF9261_RS05695 | -
4-methyl-3-oxo-pentanoyl-ACPNADP+ oxidoreductase | 4-methyl-3-oxo-pentanoyl-ACP + H+ + NADPH <=> 4-methyl-3-hydroxy-pentanoyl-ACP + NADP+ | cytosol | 1.1.1.100 | HMPREF9261_RS05695 | -
3-oxoacyl-[acyl-carrier-protein] reductase (n-C6:0) | 3-Oxohexanoyl-[acyl-carrier protein] + H+ + NADPH <=> (R)-3-Hydroxyhexanoyl-[acyl-carrier protein] + NADP+ | cytosol | 1.1.1.100 | HMPREF9261_RS05695 | -
6-methyl-3-oxo-heptanoyl-ACPNADP+ oxidoreductase | 6-methyl-3-oxo-heptanoyl-ACP + H+ + NADPH <=> 6-methyl-3-hydroxy-heptanoyl-ACP + NADP+ | cytosol | 1.1.1.100 | HMPREF9261_RS05695 | -
3-oxoacyl-[acyl-carrier-protein] reductase (n-C8:0) | 3-Oxooctanoyl-[acyl-carrier protein] + H+ + NADPH <=> (R)-3-Hydroxyoctanoyl-[acyl-carrier protein] + NADP+ | cytosol | 1.1.1.100 | HMPREF9261_RS05695 | -
8-methyl-3-oxo-nonanoyl-ACPNADP+ oxidoreductase | 8-methyl-3-oxo-nonanoyl-ACP + H+ + NADPH <=> 8-methyl-3-hydroxy-nonanoyl-ACP + NADP+ | cytosol | 1.1.1.100 | HMPREF9261_RS05695 | -
acyl-CoA dehydrogenase (octanoyl-CoA), reversed | H+ + NADH + trans-Oct-2-enoyl-CoA => NAD+ + Octanoyl-CoA (n-C8:0CoA) | cytosol | 1.3.8.7, 1.3.8.8 | HMPREF9261_RS08570 | -
acyl-CoA dehydrogenase (decanoyl-CoA), reversed | trans-Dec-2-enoyl-CoA + H+ + NADH => Decanoyl-CoA (n-C10:0CoA) + NAD+ | cytosol | 1.3.8.7, 1.3.8.8 | HMPREF9261_RS08570 | -
acyl-CoA dehydrogenase (dodecanoyl-CoA), reversed | trans-Dodec-2-enoyl-CoA + H+ + NADH => Dodecanoyl-CoA (n-C12:0CoA) + NAD+ | cytosol | 1.3.8.7, 1.3.8.8 | HMPREF9261_RS08570 | -
acyl-CoA dehydrogenase (tetradecanoyl-CoA), reversed | H+ + NADH + trans-Tetradec-2-enoyl-CoA => NAD+ + Tetradecanoyl-CoA (n-C14:0CoA) | cytosol | 1.3.8.7, 1.3.8.8 | HMPREF9261_RS08570 | -
acyl-CoA dehydrogenase (hexadecanoyl-CoA), irreversible | H+ + trans-Hexadec-2-enoyl-CoA + NADH => NAD+ + Palmitoyl-CoA (n-C16:0CoA) | cytosol | 1.3.8.7, 1.3.8.8 | HMPREF9261_RS08570 | -
3-hydroxyacyl-CoA ((R)-3-hydroxybutanoyl-CoA) | (R)-3-hydroxybutanoyl-CoA(4-) <=> crotonoyl-CoA(4-) + H2O | cytosol | 4.2.1.55 | - | -
3-hydroxyacyl-CoA dehydratase (3-hydroxybutanoyl-CoA) | (S)-3-hydroxybutanoyl-CoA(4-) <=> crotonoyl-CoA(4-) + H2O | cytosol | 4.2.1.17 | - | -
C181 Fatty Acid Activation | ATP + CoA + octadecenoate (n-C18:1) => AMP + Octadecenoyl-CoA (n-C18:1CoA) + Diphosphate | cytosol | 6.2.1.3 | - | -
3-hydroxyacyl-CoA dehydrogenase (acetoacetyl-CoA) | Acetoacetyl-CoA + H+ + NADH <=> (S)-3-hydroxybutanoyl-CoA(4-) + NAD+ | cytosol | 1.1.1.35 | unknown gene and HMPREF9261_RS04580 | -
3-hydroxyacyl-CoA dehydrogenase (3-oxohexanoyl-CoA) | 3-Oxohexanoyl-CoA + H+ + NADH <=> (S)-3-Hydroxyhexanoyl-CoA + NAD+ | cytosol | 1.1.1.35 | unknown gene and HMPREF9261_RS04580 | -
3-hydroxyacyl-CoA dehydrogenase (3-oxooctanoyl-CoA) | 3-Oxooctanoyl-CoA + H+ + NADH <=> (S)-3-Hydroxyoctanoyl-CoA + NAD+ | cytosol | 1.1.1.35 | HMPREF9261_RS04580 and unknown gene | -
3-hydroxyacyl-CoA dehydrogenase (3-oxodecanoyl-CoA) | 3-Oxodecanoyl-CoA + H+ + NADH <=> (S)-3-Hydroxydecanoyl-CoA + NAD+ | cytosol | 1.1.1.35 | unknown gene and HMPREF9261_RS04580 | -
3-hydroxyacyl-CoA dehydrogenase (3-oxododecanoyl-CoA) | 3-Oxododecanoyl-CoA + H+ + NADH <=> (S)-3-Hydroxydodecanoyl-CoA + NAD+ | cytosol | 1.1.1.35 | HMPREF9261_RS04580 and unknown gene | -
3-hydroxyacyl-CoA dehydrogenase (3-oxotetradecanoyl-CoA) | 3-Oxotetradecanoyl-CoA + H+ + NADH <=> (S)-3-Hydroxytetradecanoyl-CoA + NAD+ | cytosol | 1.1.1.35 | HMPREF9261_RS04580 and unknown gene | -
3-hydroxyacyl-CoA dehydrogenase (3-oxohexadecanoyl-CoA) | 3-oxopalmitoyl-CoA(4-) + H+ + NADH <=> (S)-3-Hydroxyhexadecanoyl-CoA + NAD+ | cytosol | 1.1.1.35 | unknown gene and HMPREF9261_RS04580 | -
3-hydroxyacyl-CoA dehydrogenase (2-Methylacetoacetyl-CoA) | (2S,3S)-3-hydroxy-2-methylbutanoyl-CoA(4-) + NAD+ <=> 2-methylacetoacetyl-CoA(4-) + H+ + NADH | cytosol | 1.1.1.35 | HMPREF9261_RS04580 and unknown gene | -
3-hydroxyadipyl-CoA dehydrogenase (NADH) | (3S)-3-Hydroxyadipyl-CoA + NAD+ => H+ + NADH + 3-Oxoadipyl-CoA | cytosol | 1.1.1.35 | HMPREF9261_RS04580 and unknown gene | -
10-methyl-3-hydroxy-dodecanoyl-ACP hydro-lyase | 10-methyl-3-hydroxy-dodecanoyl-ACP => 10-methyl-trans-dodec-2-enoyl-ACP + H2O | cytosol | 4.2.1.59 | - | -
10mtddec2eACP[c][e]:nad[c]P+ oxidoreductase (A-specific) | 10-methyl-trans-dodec-2-enoyl-ACP + H+ + NADPH => 10-methyl-dodecanoyl-ACP + NADP+ | cytosol | 1.3.1.10 | - | -
10-methyl-dodecanoyl-ACPmalonyl-[acyl-carrier-protein] C-acyltransferase (decarboxylating) | 10-methyl-dodecanoyl-ACP + H+ + Malonyl-[acyl-carrier protein] => 12-methyl-3-oxo-tetra-decanoyl-ACP + acyl carrier protein + CO2 | cytosol | 2.3.1.41 | - | -
12-methyl-3-oxo-tetra-decanoyl-ACPNADP+ oxidoreductase | 12-methyl-3-oxo-tetra-decanoyl-ACP + H+ + NADPH <=> 12-methyl-3-hydroxy-tetra-decanoyl-ACP + NADP+ | cytosol | 1.1.1.100 | HMPREF9261_RS05695 | -
12-methyl-3-hydroxy-tetra-decanoyl-ACP hydro-lyase | 12-methyl-3-hydroxy-tetra-decanoyl-ACP => 12-methyl-trans-tetra-dec-2-enoyl-ACP + H2O | cytosol | 4.2.1.59 | - | -
12-methyl-trans-tetra-dec-2-enoyl-ACPNAD+ oxidoreductase (A-specific) | 12-methyl-trans-tetra-dec-2-enoyl-ACP + H+ + NADH => 12-methyl-tetra-decanoyl-ACP + NAD+ | cytosol | 1.3.1.9 | - | -
12-methyl-tetra-decanoyl-ACPmalonyl-[acyl-carrier-protein] C-acyltransferase (decarboxylating) | 12-methyl-tetra-decanoyl-ACP + H+ + Malonyl-[acyl-carrier protein] => 14-methyl-3-oxo-hexa-decanoyl-ACP + acyl carrier protein + CO2 | cytosol | 2.3.1.41 | - | -
14-methyl-3-oxo-hexa-decanoyl-ACPNADP+ oxidoreductase | 14-methyl-3-oxo-hexa-decanoyl-ACP + H+ + NADPH <=> 14-methyl-3-hydroxy-hexa-decanoyl-ACP + NADP+ | cytosol | 1.1.1.100 | HMPREF9261_RS05695 | -
14-methyl-3-hydroxy-hexa-decanoyl-ACP hydro-lyase | 14-methyl-3-hydroxy-hexa-decanoyl-ACP => 14-methyl-trans-hexa-dec-2-enoyl-ACP + H2O | cytosol | 4.2.1.59 | - | -
14mtpalm2eACP[c][e]:nad[c]P+ oxidoreductase (A-specific) | 14-methyl-trans-hexa-dec-2-enoyl-ACP + H+ + NADPH => 14-methyl-hexa-decanoyl-ACP + NADP+ | cytosol | 1.3.1.10 | - | -
acyl-[acyl-carrier-protein] synthetase  (n-C18:0) | acyl carrier protein + ATP + octadecanoate (n-C18:0) => AMP + Octadecanoyl-ACP (n-C18:0ACP) + Diphosphate | cytosol | 6.2.1.20 | - | -
Fatty acid biosynthesis (n-C18:0), reversed | 7 acyl carrier protein + 7 CO2 + 8 H2O + 16 NADP+ + Octadecanoyl-ACP (n-C18:0ACP) => Acetoacetyl-ACP + 23 H+ + 7 Malonyl-[acyl-carrier protein] + 16 NADPH | cytosol | - | - | -
3-oxoacyl-[acyl-carrier-protein] reductase (n-C4:0) | Acetoacetyl-ACP + H+ + NADPH <=> (3R)-3-Hydroxyacyl-[acyl-carrier protein] + NADP+ | cytosol | 1.1.1.100 | HMPREF9261_RS05695 | -
11-methyl-dodecanoyl-ACPmalonyl-[acyl-carrier-protein] C-acyltransferase (decarboxylating) | 11-methyl-dodecanoyl-ACP + H+ + Malonyl-[acyl-carrier protein] => 13-methyl-3-oxo-tetra-decanoyl-ACP + acyl carrier protein + CO2 | cytosol | 2.3.1.41 | - | -
13-methyl-3-oxo-tetra-decanoyl-ACPNADP+ oxidoreductase | 13-methyl-3-oxo-tetra-decanoyl-ACP + H+ + NADPH <=> 13-methyl-3-hydroxy-tetra-decanoyl-ACP + NADP+ | cytosol | 1.1.1.100 | HMPREF9261_RS05695 | -
13-methyl-3-hydroxy-tetra-decanoyl-ACP hydro-lyase | 13-methyl-3-hydroxy-tetra-decanoyl-ACP => 13-methyl-trans-tetra-dec-2-enoyl-ACP + H2O | cytosol | 4.2.1.59 | - | -
13-methyl-trans-tetra-dec-2-enoyl-ACPNAD+ oxidoreductase (A-specific) | 13-methyl-trans-tetra-dec-2-enoyl-ACP + H+ + NADH => 13-methyl-tetra-decanoyl-ACP + NAD+ | cytosol | 1.3.1.9 | - | -
13-methyl-tetra-decanoyl-ACPmalonyl-[acyl-carrier-protein] C-acyltransferase (decarboxylating) | 13-methyl-tetra-decanoyl-ACP + H+ + Malonyl-[acyl-carrier protein] => 15-methyl-3-oxo-hexa-decanoyl-ACP + acyl carrier protein + CO2 | cytosol | 2.3.1.41 | - | -
15-methyl-3-oxo-hexa-decanoyl-ACPNADP+ oxidoreductase | 15-methyl-3-oxo-hexa-decanoyl-ACP + H+ + NADPH <=> 15-methyl-3-hydroxy-hexa-decanoyl-ACP + NADP+ | cytosol | 1.1.1.100 | HMPREF9261_RS05695 | -
15-methyl-3-hydroxy-hexa-decanoyl-ACP hydro-lyase | 15-methyl-3-hydroxy-hexa-decanoyl-ACP => 15-methyl-trans-hexa-dec-2-enoyl-ACP + H2O | cytosol | 4.2.1.59 | - | -
15mtpalm2eACP[c][e]:nad[c]P+ oxidoreductase (A-specific) | 15-methyl-trans-hexa-dec-2-enoyl-ACP + H+ + NADPH => 15-methyl-hexa-decanoyl-ACP + NADP+ | cytosol | 1.3.1.10 | - | -
3-methylbutanoyl-ACPmalonyl-[acyl-carrier-protein] C-acyltransferase (decarboxylating) | 3-methylbutanoyl-ACP,isovaleryl-ACP + H+ + Malonyl-[acyl-carrier protein] => 5-methyl-3-oxo-hexanoyl-ACP + acyl carrier protein + CO2 | cytosol | 2.3.1.41 | - | -
5-methyl-3-oxo-hexanoyl-ACPNADP+ oxidoreductase | 5-methyl-3-oxo-hexanoyl-ACP + H+ + NADPH <=> 5-methyl-3-hydroxy-hexanoyl-ACP + NADP+ | cytosol | 1.1.1.100 | HMPREF9261_RS05695 | -
5-methyl-3-hydroxy-hexanoyl-ACP hydro-lyase | 5-methyl-3-hydroxy-hexanoyl-ACP => 5-methyl-trans-hex-2-enoyl-ACP + H2O | cytosol | 4.2.1.59 | - | -
5mthex2eACP[c][e]:nad[c]P+ oxidoreductase (A-specific) | 5-methyl-trans-hex-2-enoyl-ACP + H+ + NADPH => 5-methyl-hexanoyl-ACP + NADP+ | cytosol | 1.3.1.10 | - | -
5-methyl-hexanoyl-ACPmalonyl-[acyl-carrier-protein] C-acyltransferase (decarboxylating) | 5-methyl-hexanoyl-ACP + H+ + Malonyl-[acyl-carrier protein] => 7-methyl-3-oxo-octanoyl-ACP + acyl carrier protein + CO2 | cytosol | 2.3.1.41 | - | -
7-methyl-3-oxo-octanoyl-ACPNADP+ oxidoreductase | 7-methyl-3-oxo-octanoyl-ACP + H+ + NADPH <=> 7-methyl-3-hydroxy-octanoyl-ACP + NADP+ | cytosol | 1.1.1.100 | HMPREF9261_RS05695 | -
7-methyl-3-hydroxy-octanoyl-ACP hydro-lyase | 7-methyl-3-hydroxy-octanoyl-ACP => 7-methyl-trans-oct-2-enoyl-ACP + H2O | cytosol | 4.2.1.59 | - | -
7mtoct2eACP[c][e]:nad[c]P+ oxidoreductase (A-specific) | 7-methyl-trans-oct-2-enoyl-ACP + H+ + NADPH => 7-methyl-octanoyl-ACP + NADP+ | cytosol | 1.3.1.10 | - | -
7-methyl-octanoyl-ACPmalonyl-[acyl-carrier-protein] C-acyltransferase (decarboxylating) | 7-methyl-octanoyl-ACP + H+ + Malonyl-[acyl-carrier protein] => 9-methyl-3-oxo-decanoyl-ACP + acyl carrier protein + CO2 | cytosol | 2.3.1.41 | - | -
9-methyl-3-oxo-decanoyl-ACPNADP+ oxidoreductase | 9-methyl-3-oxo-decanoyl-ACP + H+ + NADPH <=> 9-methyl-3-hydroxy-decanoyl-ACP + NADP+ | cytosol | 1.1.1.100 | HMPREF9261_RS05695 | -
9-methyl-3-hydroxy-decanoyl-ACP hydro-lyase | 9-methyl-3-hydroxy-decanoyl-ACP => 9-methyl-trans-dec-2-enoyl-ACP + H2O | cytosol | 4.2.1.59 | - | -
9-methyl-trans-dec-2-enoyl-ACPNAD+ oxidoreductase (A-specific) | 9-methyl-trans-dec-2-enoyl-ACP + H+ + NADH => 9-methyl-decanoyl-ACP + NAD+ | cytosol | 1.3.1.9 | - | -
9-methyl-decanoyl-ACPmalonyl-[acyl-carrier-protein] C-acyltransferase (decarboxylating) | 9-methyl-decanoyl-ACP + H+ + Malonyl-[acyl-carrier protein] => 11-methyl-3-oxo-dodecanoyl-ACP + acyl carrier protein + CO2 | cytosol | 2.3.1.41 | - | -
11-methyl-3-oxo-dodecanoyl-ACPNADP+ oxidoreductase | 11-methyl-3-oxo-dodecanoyl-ACP + H+ + NADPH <=> 11-methyl-3-hydroxy-dodecanoyl-ACP + NADP+ | cytosol | 1.1.1.100 | HMPREF9261_RS05695 | -
11-methyl-3-hydroxy-dodecanoyl-ACP hydro-lyase | 11-methyl-3-hydroxy-dodecanoyl-ACP => 11-methyl-trans-dodec-2-enoyl-ACP + H2O | cytosol | 4.2.1.59 | - | -
11-methyl-trans-dodec-2-enoyl-ACPNAD+ oxidoreductase (A-specific) | 11-methyl-trans-dodec-2-enoyl-ACP + H+ + NADH => 11-methyl-dodecanoyl-ACP + NAD+ | cytosol | 1.3.1.9 | - | -
4-methyl-3-oxo-hexanoyl-ACPmalonyl-[acyl-carrier-protein] C-acyltransferase (decarboxylating) | 2-methylbutanoyl-ACP,2-methylbutyryl-ACP + H+ + Malonyl-[acyl-carrier protein] => 4-methyl-3-oxo-hexanoyl-ACP + acyl carrier protein + CO2 | cytosol | 2.3.1.41 | - | -
4-methyl-3-oxo-hexanoyl-ACPNADP+ oxidoreductase | 4-methyl-3-oxo-hexanoyl-ACP + H+ + NADPH <=> 4-methyl-3-hydroxy-hexanoyl-ACP + NADP+ | cytosol | 1.1.1.100 | HMPREF9261_RS05695 | -
4-methyl-3-hydroxy-hexanoyl-ACP hydro-lyase | 4-methyl-3-hydroxy-hexanoyl-ACP => 4-methyl-trans-hex-2-enoyl-ACP + H2O | cytosol | 4.2.1.59 | - | -
4mthex2eACP[c][e]:nad[c]P+ oxidoreductase (A-specific) | 4-methyl-trans-hex-2-enoyl-ACP + H+ + NADPH => 4-methyl-hexanoyl-ACP + NADP+ | cytosol | 1.3.1.10 | - | -
4-methyl-hexanoyl-ACPmalonyl-[acyl-carrier-protein] C-acyltransferase (decarboxylating) | 4-methyl-hexanoyl-ACP + H+ + Malonyl-[acyl-carrier protein] => 6-methyl-3-oxo-octanoyl-ACP + acyl carrier protein + CO2 | cytosol | 2.3.1.41 | - | -
6-methyl-3-oxo-octanoyl-ACPNADP+ oxidoreductase | 6-methyl-3-oxo-octanoyl-ACP + H+ + NADPH <=> 6-methyl-3-hydroxy-octanoyl-ACP + NADP+ | cytosol | 1.1.1.100 | HMPREF9261_RS05695 | -
6-methyl-3-hydroxy-octanoyl-ACP hydro-lyase | 6-methyl-3-hydroxy-octanoyl-ACP => 6-methyl-trans-oct-2-enoyl-ACP + H2O | cytosol | 4.2.1.59 | - | -
6mtoct2eACP[c][e]:nad[c]P+ oxidoreductase (A-specific) | 6-methyl-trans-oct-2-enoyl-ACP + H+ + NADPH => 6-methyl-octanoyl-ACP + NADP+ | cytosol | 1.3.1.10 | - | -
6-methyl-octanoyl-ACPmalonyl-[acyl-carrier-protein] C-acyltransferase (decarboxylating) | 6-methyl-octanoyl-ACP + H+ + Malonyl-[acyl-carrier protein] => 8-methyl-3-oxo-decanoyl-ACP + acyl carrier protein + CO2 | cytosol | 2.3.1.41 | - | -
8-methyl-3-oxo-decanoyl-ACPNADP+ oxidoreductase | 8-methyl-3-oxo-decanoyl-ACP + H+ + NADPH <=> 8-methyl-3-hydroxy-decanoyl-ACP + NADP+ | cytosol | 1.1.1.100 | HMPREF9261_RS05695 | -
8-methyl-3-hydroxy-decanoyl-ACP hydro-lyase | 8-methyl-3-hydroxy-decanoyl-ACP => 8-methyl-trans-dec-2-enoyl-ACP + H2O | cytosol | 4.2.1.59 | - | -
8-methyl-trans-dec-2-enoyl-ACPNAD+ oxidoreductase (A-specific) | 8-methyl-trans-dec-2-enoyl-ACP + H+ + NADH => 8-methyl-decanoyl-ACP + NAD+ | cytosol | 1.3.1.9 | - | -
8-methyl-decanoyl-ACPmalonyl-[acyl-carrier-protein] C-acyltransferase (decarboxylating) | 8-methyl-decanoyl-ACP + H+ + Malonyl-[acyl-carrier protein] => 10-methyl-3-oxo-dodecanoyl-ACP + acyl carrier protein + CO2 | cytosol | 2.3.1.41 | - | -
10-methyl-3-oxo-dodecanoyl-ACPNADP+ oxidoreductase | 10-methyl-3-oxo-dodecanoyl-ACP + H+ + NADPH <=> 10-methyl-3-hydroxy-dodecanoyl-ACP + NADP+ | cytosol | 1.1.1.100 | HMPREF9261_RS05695 | -